# Cardiolipin Biosynthesis CL(a-13:0/14:0/19:0/25:0) (SMP0675254)

Organism: Rattus norvegicus
Category: Metabolite Pathway / Metabolic
Propagated by homology from SMP0230642

## Summary
Cardiolipin (CL) is an important component of the inner mitochondrial membrane where it constitutes about 20% of the total lipid composition. It is essential for the optimal function of numerous enzymes that are involved in mitochondrial energy metabolism (Wikipedia). Cardiolipin biosynthesis occurs mainly in the mitochondria, but there also exists an alternative synthesis route for CDP-diacylglycerol that takes place in the endoplasmic reticulum. This second route may supplement this pathway. All membrane-localized enzymes are coloured dark green in the image. First, dihydroxyacetone phosphate (or glycerone phosphate) from glycolysis is used by the cytosolic enzyme glycerol-3-phosphate dehydrogenase [NAD(+)] to synthesize sn-glycerol 3-phosphate. Second, the mitochondrial outer membrane enzyme glycerol-3-phosphate acyltransferase esterifies an acyl-group to the sn-1 position of sn-glycerol 3-phosphate to form 1-acyl-sn-glycerol 3-phosphate (lysophosphatidic acid or LPA). Third, the enzyme 1-acyl-sn-glycerol-3-phosphate acyltransferase converts LPA into phosphatidic acid (PA or 1,2-diacyl-sn-glycerol 3-phosphate) by esterifying an acyl-group to the sn-2 position of the glycerol backbone. PA is then transferred to the inner mitochondrial membrane to continue cardiolipin synthesis. Fourth, magnesium-dependent phosphatidate cytidylyltransferase catalyzes the conversion of PA into CDP-diacylglycerol. Fifth, CDP-diacylglycerol--glycerol-3-phosphate 3-phosphatidyltransferase synthesizes phosphatidylglycerophosphate (PGP). Sixth, phosphatidylglycerophosphatase and protein-tyrosine phosphatase dephosphorylates PGP to form phosphatidylglycerol (PG). Last, cardiolipin synthase catalyzes the synthesis of cardiolipin by transferring a phosphatidyl group from a second CDP-diacylglycerol to PG. It requires a divalent metal cation cofactor.

## References
PMID 15057822, PMID 22673903, PMID 15489334, PMID 15632090